SRR9205783.asm1 (Gibbons-Lab/2021_microbiome_course_data): Fatty acid activation
Organism: an organism or community that the file does not name
7 reactions and 4 genes.
The model file names no subsystems; reactions are grouped by the subsystem or pathway that their identifiers have in BiGG, VMH, KEGG or MetaCyc, so a group may be only a fragment of its pathway.

- ATP + CoA + Hexadecanoate (n-C16:0) -> AMP + Palmitoyl-CoA (n-C16:0CoA) + Diphosphate in the cytosol. Fatty acid  CoA ligase  hexadecanoate (EC 6.2.1.3), encoded by k141_28_16 or k141_28_46 or k141_38_57 or k141_69_10.
- ATP + CoA + Hexadecenoate (n-C16:1) -> AMP + Hexadecenoyl-CoA (n-C16:1CoA) + Diphosphate in the cytosol. Fatty acid  CoA ligase  hexadecenoate, encoded by k141_28_16 or k141_28_46 or k141_38_57 or k141_69_10.
- ATP + CoA + Octadecanoate (n-C18:0) -> AMP + Diphosphate + Stearoyl-CoA (n-C18:0CoA) in the cytosol. Fatty acid  CoA ligase  octadecanoate (EC 6.2.1.3), encoded by k141_28_16 or k141_28_46 or k141_38_57 or k141_69_10.
- ATP + CoA + Octadecenoate (n-C18:1) -> AMP + Octadecenoyl-CoA (n-C18:1CoA) + Diphosphate in the cytosol. Fatty acid  CoA ligase  octadecenoate, encoded by k141_28_16 or k141_28_46 or k141_38_57 or k141_69_10.
- ATP + CoA + Vaccenic acid -> AMP + Diphosphate + Vaccenyl coenzyme A in the cytosol. Fatty-acid--CoA ligase, encoded by k141_28_46 or k141_38_57 or k141_69_10.
- ATP + CoA + Linoleic acid (all cis C18:2) n-6 -> AMP + Linoleic coenzyme A + Diphosphate in the cytosol. Linoleic acid:CoA ligase (AMP-forming) (EC 6.2.1.3), encoded by k141_28_16 or k141_28_46 or k141_38_57 or k141_69_10.
- ATP + CoA + Octanoate (n-C8:0) -> AMP + Octanoyl-CoA (n-C8:0CoA) + Diphosphate in the cytosol. Fatty-acid--CoA ligase (octanoate) (EC 6.2.1.3), encoded by k141_28_16 or k141_28_46 or k141_38_57 or k141_69_10.